Cardiolipin Biosynthesis CL(18:2(9Z,12Z)/22:6(4Z,7Z,10Z,13Z,16Z,19Z)/22:6(4Z,7Z,10Z,13Z,16Z,19Z)/18:1(9Z)) (SMP0079753, PW080769)

Organism: Bos taurus
Category: Metabolic
Propagated by homology from PW030432

Summary:
Cardiolipin (CL) is an important component of the inner mitochondrial membrane where it constitutes about 20% of the total lipid composition. It is essential for the optimal function of numerous enzymes that are involved in mitochondrial energy metabolism. (Wikipedia) Cardiolipin biosynthesis occurs mainly in the mitochondria, but there also exists an alternative synthesis route for CDP-diacylglycerol that takes place in the endoplasmic reticulum. This second route may supplement this pathway. All membrane-localized enzymes are coloured dark green in the image. First, dihydroxyacetone phosphate (or glycerone phosphate) from glycolysis is used by the cytosolic enzyme glycerol-3-phosphate dehydrogenase [NAD(+)] to synthesize sn-glycerol 3-phosphate. Second, the mitochondrial outer membrane enzyme glycerol-3-phosphate acyltransferase esterifies an acyl-group to the sn-1 position of sn-glycerol 3-phosphate to form 1-acyl-sn-glycerol 3-phosphate (lysophosphatidic acid or LPA). Third, the enzyme 1-acyl-sn-glycerol-3-phosphate acyltransferase converts LPA into phosphatidic acid (PA or 1,2-diacyl-sn-glycerol 3-phosphate) by esterifying an acyl-group to the sn-2 position of the glycerol backbone. PA is then transferred to the inner mitochondrial membrane to continue cardiolipin synthesis. Fourth, magnesium-dependent phosphatidate cytidylyltransferase catalyzes the conversion of PA into CDP-diacylglycerol. Fifth, CDP-diacylglycerol--glycerol-3-phosphate 3-phosphatidyltransferase synthesizes phosphatidylglycerophosphate (PGP). Sixth, phosphatidylglycerophosphatase and protein-tyrosine phosphatase dephosphorylates PGP to form phosphatidylglycerol (PG). Last, cardiolipin synthase catalyzes the synthesis of cardiolipin by transferring a phosphatidyl group from a second CDP-diacylglycerol to PG. It requires a divalent metal cation cofactor.

Reactions and transport:
1. NADH + Dihydroxyacetone phosphate + Hydrogen Ion => NAD + Glycerol 3-phosphate; enzyme: Glycerol-3-phosphate dehydrogenase [NAD(+)], cytoplasmic (GPD1)
2. Linoleoyl-CoA + Glycerol 3-phosphate => Coenzyme A + LPA(18:2(9Z,12Z)/0:0); enzyme: Dihydroxyacetone phosphate acyltransferase (GNPAT)
3. Docosahexaenoyl-CoA + LPA(18:2(9Z,12Z)/0:0) => Coenzyme A + PA(18:2(9Z,12Z)/22:6(4Z,7Z,10Z,13Z,16Z,19Z)); enzyme: 1-acyl-sn-glycerol-3-phosphate acyltransferase delta (AGPAT4)
4. Transport: PA(18:2(9Z,12Z)/22:6(4Z,7Z,10Z,13Z,16Z,19Z)) [Mitochondrial Outer Membrane] => PA(18:2(9Z,12Z)/22:6(4Z,7Z,10Z,13Z,16Z,19Z)) [Mitochondrial Inner Membrane]
5. Cytidine triphosphate + PA(18:2(9Z,12Z)/22:6(4Z,7Z,10Z,13Z,16Z,19Z)) => CDP-DG(18:2(9Z,12Z)/22:6(4Z,7Z,10Z,13Z,16Z,19Z)) + Pyrophosphate; enzyme: Phosphatidate cytidylyltransferase 2 (CDS2); EC 2.7.7.41
6. CDP-DG(18:2(9Z,12Z)/22:6(4Z,7Z,10Z,13Z,16Z,19Z)) + Glycerol 3-phosphate => Cytidine monophosphate + PGP(18:2(9Z,12Z)/22:6(4Z,7Z,10Z,13Z,16Z,19Z)); enzyme: CDP-diacylglycerol--glycerol-3-phosphate 3-phosphatidyltransferase, mitochondrial (PGS1); EC 2.7.8.5
7. Water + PGP(18:2(9Z,12Z)/22:6(4Z,7Z,10Z,13Z,16Z,19Z)) => PG(18:2(9Z,12Z)/22:6(4Z,7Z,10Z,13Z,16Z,19Z)) + Phosphate; enzyme: Protein tyrosine phosphatase, mitochondrial 1 (PTPMT1)
8. PG(18:2(9Z,12Z)/22:6(4Z,7Z,10Z,13Z,16Z,19Z)) + CDP-DG(22:6(4Z,7Z,10Z,13Z,16Z,19Z)/18:1(9Z)) => CL(18:2(9Z,12Z)/22:6(4Z,7Z,10Z,13Z,16Z,19Z)/22:6(4Z,7Z,10Z,13Z,16Z,19Z)/18:1(9Z)) + Cytidine monophosphate; enzyme: CRLS1 protein (CRLS1)

Linked pathways:
Glycolysis via Dihydroxyacetone phosphate

Proteins:
Glycerol-3-phosphate dehydrogenase [NAD(+)], cytoplasmic (GPD1, Q5EA88); Phosphatidate cytidylyltransferase 2 (CDS2, A0JNC1); Dihydroxyacetone phosphate acyltransferase (GNPAT, A4IF87); CDP-diacylglycerol--glycerol-3-phosphate 3-phosphatidyltransferase, mitochondrial (PGS1, Q2KJ28); CRLS1 protein (CRLS1, A5PJS7); Protein tyrosine phosphatase, mitochondrial 1 (PTPMT1, Q2NKZ7); 1-acyl-sn-glycerol-3-phosphate acyltransferase delta (AGPAT4, Q5E9R2)

Metabolites:
CDP-DG(18:2(9Z,12Z)/22:6(4Z,7Z,10Z,13Z,16Z,19Z)); CDP-DG(22:6(4Z,7Z,10Z,13Z,16Z,19Z)/18:1(9Z)); CL(18:2(9Z,12Z)/22:6(4Z,7Z,10Z,13Z,16Z,19Z)/22:6(4Z,7Z,10Z,13Z,16Z,19Z)/18:1(9Z)); Coenzyme A; Cytidine monophosphate; Cytidine triphosphate; Dihydroxyacetone phosphate; Docosahexaenoyl-CoA; Glycerol 3-phosphate; Hydrogen Ion; LPA(18:2(9Z,12Z)/0:0); Linoleoyl-CoA; NAD; NADH; PA(18:2(9Z,12Z)/22:6(4Z,7Z,10Z,13Z,16Z,19Z)); PG(18:2(9Z,12Z)/22:6(4Z,7Z,10Z,13Z,16Z,19Z)); PGP(18:2(9Z,12Z)/22:6(4Z,7Z,10Z,13Z,16Z,19Z)); Phosphate; Pyrophosphate; Water

References:
PMID 22409430